SRR22360817_bin.20 (ParkinsonLab/Chicken_microbiome): stearate biosynthesis IV
Organism: an organism or community that the file does not name
34 reactions and 2 genes.

- ATP + CoA + Butyrate → PPi + H+ + AMP + Butyryl-CoA in the cytosol. Butanoate:CoA ligase (AMP-forming) (EC 6.2.1.2, 6.2.1.3), encoded by k141_143356_73886_72216. KEGG R01176; MetaNetX MNXR106852.
- ATP + CoA + Palmitate → PPi + H+ + AMP + Palmitoyl-CoA in the cytosol. Palmitate:CoA ligase (AMP-forming) (EC 6.2.1.2, 6.2.1.3), encoded by k141_143356_73886_72216. KEGG R01280; MetaNetX MNXR99153.
- ATP + CoA + fa1 → PPi + AMP + fa1coa in the cytosol. FACOAL140(ISO) (EC 6.2.1.2, 6.2.1.3), encoded by k141_143356_73886_72216.
- ATP + CoA + fa4 → PPi + AMP + fa4coa in the cytosol. FACOAL150(anteiso) (EC 6.2.1.2, 6.2.1.3), encoded by k141_143356_73886_72216.
- ATP + CoA + fa3 → PPi + AMP + fa3coa in the cytosol. FACOAL150(ISO) (EC 6.2.1.2, 6.2.1.3), encoded by k141_143356_73886_72216.
- ATP + CoA + fa6 → PPi + AMP + fa6coa in the cytosol. FACOAL160(ISO) (EC 6.2.1.2, 6.2.1.3), encoded by k141_143356_73886_72216.
- ATP + CoA + fa12 → PPi + AMP + fa12coa in the cytosol. FACOAL170(anteiso) (EC 6.2.1.2, 6.2.1.3), encoded by k141_143356_73886_72216.
- ATP + CoA + fa11 → PPi + AMP + fa11coa in the cytosol. FACOAL170(ISO) (EC 6.2.1.2, 6.2.1.3), encoded by k141_143356_73886_72216.
- ATP + CoA + Myristic acid → PPi + H+ + AMP + Myristoyl-CoA in the cytosol. acyl-coenzyme A ligase (EC 6.2.1.2, 6.2.1.3), encoded by k141_143356_73886_72216.
- H2O + Dodecanoyl-ACP → H+ + ddca + ACP in the cytosol. Dodecanoyl-[acyl-carrier-protein] hydrolase (EC 3.1.2.21), encoded by k141_86230_16396_18414. KEGG R04014; MetaNetX MNXR108591.
- ATP + CoA + ddca → PPi + H+ + AMP + Lauroyl-CoA in the cytosol. acyl-coenzyme A ligase (EC 6.2.1.2, 6.2.1.3), encoded by k141_143356_73886_72216. MetaNetX MNXR120051.
- ATP [cytosol] + CoA [cytosol] + H+ [extracellular space] + Decanoate [extracellular space] → PPi [cytosol] + 2 H+ [cytosol] + AMP [cytosol] + Decanoyl-CoA [cytosol]. fatty-acid-CoA ligase (decanoate transport via vectoral Co-A coupling) (EC 6.2.1.2, 6.2.1.3), encoded by k141_143356_73886_72216.
- ATP [cytosol] + CoA [cytosol] + H+ [extracellular space] + ddca [extracellular space] → PPi [cytosol] + 2 H+ [cytosol] + AMP [cytosol] + Lauroyl-CoA [cytosol]. fatty-acid-CoA ligase (dodecanoate transport via vectoral Co-A coupling) (EC 6.2.1.2, 6.2.1.3), encoded by k141_143356_73886_72216.
- ATP [cytosol] + CoA [cytosol] + H+ [extracellular space] + Myristic acid [extracellular space] → PPi [cytosol] + 2 H+ [cytosol] + AMP [cytosol] + Myristoyl-CoA [cytosol]. fatty-acid-CoA ligase (tetradecanoate transport via vectoral Co-A coupling) (EC 6.2.1.2, 6.2.1.3), encoded by k141_143356_73886_72216.
- ATP [cytosol] + CoA [cytosol] + H+ [extracellular space] + tetradecenoate [extracellular space] → PPi [cytosol] + H+ [cytosol] + AMP [cytosol] + Tetradecenoyl-CoA [cytosol]. fatty-acid-CoA ligase (tetradecenoate transport via vectoral Co-A coupling) (EC 6.2.1.2, 6.2.1.3), encoded by k141_143356_73886_72216.
- ATP [cytosol] + CoA [cytosol] + H+ [extracellular space] + Palmitate [extracellular space] → PPi [cytosol] + 2 H+ [cytosol] + AMP [cytosol] + Palmitoyl-CoA [cytosol]. fatty-acid-CoA ligase (hexadecanoate transport via vectoral Co-A coupling) (EC 6.2.1.2, 6.2.1.3), encoded by k141_143356_73886_72216.
- ATP [cytosol] + CoA [cytosol] + H+ [extracellular space] + hexadecenoate [extracellular space] → PPi [cytosol] + H+ [cytosol] + AMP [cytosol] + Hexadecenoyl-CoA [cytosol]. fatty-acid-CoA ligase (hexadecenoate transport via vectoral Co-A coupling) (EC 6.2.1.2, 6.2.1.3), encoded by k141_143356_73886_72216.
- ATP [cytosol] + CoA [cytosol] + H+ [extracellular space] + ocdca [extracellular space] → PPi [cytosol] + 2 H+ [cytosol] + AMP [cytosol] + strcoa [cytosol]. fatty-acid-CoA ligase (octadecanoate transport via vectoral Co-A coupling) (EC 6.2.1.2, 6.2.1.3), encoded by k141_143356_73886_72216.
- ATP [cytosol] + CoA [cytosol] + H+ [extracellular space] + octadecenoate [extracellular space] → PPi [cytosol] + H+ [cytosol] + AMP [cytosol] + Octadecenoyl-CoA [cytosol]. fatty-acid-CoA ligase (octadecenoate transport via vectoral Co-A coupling) (EC 6.2.1.2, 6.2.1.3), encoded by k141_143356_73886_72216.
- ATP [cytosol] + CoA [cytosol] + H+ [extracellular space] + Hexanoate [extracellular space] → PPi [cytosol] + 2 H+ [cytosol] + AMP [cytosol] + Hexanoyl-CoA [cytosol]. fatty-acid-CoA ligase (hexanoate transport via vectoral Co-A coupling) (EC 6.2.1.2, 6.2.1.3), encoded by k141_143356_73886_72216.
- ATP [cytosol] + CoA [cytosol] + H+ [extracellular space] + octanoate [extracellular space] → PPi [cytosol] + 2 H+ [cytosol] + AMP [cytosol] + Octanoyl-CoA [cytosol]. fatty-acid-CoA ligase (octanoate transport via vectoral Co-A coupling) (EC 6.2.1.2, 6.2.1.3), encoded by k141_143356_73886_72216.
- ATP + CoA + octanoate → PPi + H+ + AMP + Octanoyl-CoA in the cytosol. octanoyl-CoA ligase (EC 6.2.1.2, 6.2.1.3), encoded by k141_143356_73886_72216. MetaNetX MNXR99205.
- ATP + CoA + octadecynoate → PPi + AMP + Octadecynoyl-CoA in the cytosol. fatty-acid--CoA ligase (octadecynoate) (EC 6.2.1.2, 6.2.1.3), encoded by k141_143356_73886_72216.
- ATP + CoA + ocdca → PPi + H+ + AMP + strcoa in the cytosol. acyl-coenzyme A ligase (EC 6.2.1.2, 6.2.1.3), encoded by k141_143356_73886_72216. MetaNetX MNXR99164.
- ATP + CoA + Decanoate → PPi + H+ + AMP + Decanoyl-CoA in the cytosol. fatty-acid--CoA ligase (decanoate), peroxisomal (EC 6.2.1.2, 6.2.1.3), encoded by k141_143356_73886_72216. MetaNetX MNXR118203.
- ATP + CoA + Fatty acid (Iso-C16:1) ⇌ PPi + H+ + AMP + Iso-C16:1 CoA in the cytosol. fatty-acid--CoA ligase (Iso-C16:1) (EC 6.2.1.2, 6.2.1.3), encoded by k141_143356_73886_72216.
- ATP + CoA + Fatty acid (Anteiso-C17:1) ⇌ PPi + H+ + AMP + Anteiso-C17:1 CoA in the cytosol. fatty-acid--CoA ligase (anteiso-C17:1) (EC 6.2.1.2, 6.2.1.3), encoded by k141_143356_73886_72216.
- ATP + CoA + Fatty acid (Iso-C17:1) ⇌ PPi + H+ + AMP + Iso-C17:1 CoA in the cytosol. fatty-acid--CoA ligase (Iso-C17:1) (EC 6.2.1.2, 6.2.1.3), encoded by k141_143356_73886_72216.
- ATP + CoA + fa1 → PPi + AMP + Iso-C14:0 CoA in the cytosol. fatty-acid--CoA ligase (Iso-C14:0) (EC 6.2.1.2, 6.2.1.3), encoded by k141_143356_73886_72216.
- ATP + CoA + fa4 → PPi + AMP + Anteiso-C15:0 CoA in the cytosol. fatty-acid--CoA ligase (anteiso-C15:0) (EC 6.2.1.2, 6.2.1.3), encoded by k141_143356_73886_72216.
- ATP + CoA + fa3 → PPi + AMP + Iso-C15:0 CoA in the cytosol. fatty-acid--CoA ligase (Iso-C15:0) (EC 6.2.1.2, 6.2.1.3), encoded by k141_143356_73886_72216.
- ATP + CoA + fa6 → PPi + AMP + Iso-C16:0 CoA in the cytosol. fatty-acid--CoA ligase (Iso-C16:0) (EC 6.2.1.2, 6.2.1.3), encoded by k141_143356_73886_72216.
- ATP + CoA + fa11 → PPi + AMP + Iso-C17:0 CoA in the cytosol. fatty-acid--CoA ligase (Iso-C17:0) (EC 6.2.1.2, 6.2.1.3), encoded by k141_143356_73886_72216.
- ATP + CoA + Oleate → PPi + H+ + AMP + cis-octadec-9-enoyl-coa in the cytosol. acyl coa transferase (c18:1(c9)) (EC 6.2.1.2, 6.2.1.3), encoded by k141_143356_73886_72216. MetaNetX MNXR122919.